Cardiolipin Biosynthesis CL(a-13:0/a-17:0/i-16:0/i-19:0) (SMP0044480, PW045384)

Organism: Homo sapiens
Category: Disease

Summary
Cardiolipin (CL) is an important component of the inner mitochondrial membrane where it constitutes about 20% of the total lipid composition. It is essential for the optimal function of numerous enzymes that are involved in mitochondrial energy metabolism. (Wikipedia) Cardiolipin biosynthesis occurs mainly in the mitochondria, but there also exists an alternative synthesis route for CDP-diacylglycerol that takes place in the endoplasmic reticulum. This second route may supplement this pathway. All membrane-localized enzymes are coloured dark green in the image. First, dihydroxyacetone phosphate (or glycerone phosphate) from glycolysis is used by the cytosolic enzyme glycerol-3-phosphate dehydrogenase [NAD(+)] to synthesize sn-glycerol 3-phosphate. Second, the mitochondrial outer membrane enzyme glycerol-3-phosphate acyltransferase esterifies an acyl-group to the sn-1 position of sn-glycerol 3-phosphate to form 1-acyl-sn-glycerol 3-phosphate (lysophosphatidic acid or LPA). Third, the enzyme 1-acyl-sn-glycerol-3-phosphate acyltransferase converts LPA into phosphatidic acid (PA or 1,2-diacyl-sn-glycerol 3-phosphate) by esterifying an acyl-group to the sn-2 position of the glycerol backbone. PA is then transferred to the inner mitochondrial membrane to continue cardiolipin synthesis. Fourth, magnesium-dependent phosphatidate cytidylyltransferase catalyzes the conversion of PA into CDP-diacylglycerol. Fifth, CDP-diacylglycerol--glycerol-3-phosphate 3-phosphatidyltransferase synthesizes phosphatidylglycerophosphate (PGP). Sixth, phosphatidylglycerophosphatase and protein-tyrosine phosphatase dephosphorylates PGP to form phosphatidylglycerol (PG). Last, cardiolipin synthase catalyzes the synthesis of cardiolipin by transferring a phosphatidyl group from a second CDP-diacylglycerol to PG. It requires a divalent metal cation cofactor. Newly synthesized cardiolipins undergo remodeling, a process carried out by the enzyme tafazzin. A mutated tafazzin gene disrupts this post-synthetic remodeling and causes Barth syndrome (BTHS), an X-linked human disease (PMID: 16973164). BTHS patients seem to lack acyl specificity and consequently, many potential cardiolipin species can exist (PMID: 16226238).

Steps
1. NADH + Dihydroxyacetone phosphate + Hydrogen Ion => NAD + Glycerol 3-phosphate; enzyme: Glycerol-3-phosphate dehydrogenase [NAD(+)], cytoplasmic (GPD1)
2. Anteisotridecanoyl-CoA + Glycerol 3-phosphate => Coenzyme A + LPA(a-13:0/0:0); enzyme: Glycerol-3-phosphate acyltransferase 1, mitochondrial (GPAM)
3. Anteisoheptadecanoyl-CoA + LPA(a-13:0/0:0) => Coenzyme A + PA(a-13:0/a-17:0); enzyme: 1-acyl-sn-glycerol-3-phosphate acyltransferase epsilon (AGPAT5)
4. Cytidine triphosphate + PA(a-13:0/a-17:0) => CDP-DG(a-13:0/a-17:0) + Pyrophosphate; enzyme: Phosphatidate cytidylyltransferase 2 (CDS2); EC 2.7.7.41
5. CDP-DG(a-13:0/a-17:0) + Glycerol 3-phosphate => Cytidine monophosphate + PGP(a-13:0/a-17:0); enzyme: CDP-diacylglycerol--glycerol-3-phosphate 3-phosphatidyltransferase, mitochondrial (PGS1); EC 2.7.8.5
6. Water + PGP(a-13:0/a-17:0) => PG(a-13:0/a-17:0) + Phosphate; enzyme: Phosphatidylglycerophosphatase and protein-tyrosine phosphatase 1 (PTPMT1)
7. PG(a-13:0/a-17:0) + CDP-DG(i-16:0/i-19:0) => CL(a-13:0/a-17:0/i-16:0/i-19:0) + Cytidine monophosphate; enzyme: Cardiolipin synthase (CRLS1)

Linked pathways
Glycolysis via Dihydroxyacetone phosphate

Proteins
Phosphatidate cytidylyltransferase 2 (CDS2, O95674); Cardiolipin synthase (CRLS1, Q9UJA2); CDP-diacylglycerol--glycerol-3-phosphate 3-phosphatidyltransferase, mitochondrial (PGS1, Q32NB8); Glycerol-3-phosphate acyltransferase 1, mitochondrial (GPAM, Q9HCL2); Glycerol-3-phosphate dehydrogenase [NAD(+)], cytoplasmic (GPD1, P21695); Phosphatidylglycerophosphatase and protein-tyrosine phosphatase 1 (PTPMT1, Q8WUK0); 1-acyl-sn-glycerol-3-phosphate acyltransferase epsilon (AGPAT5, Q9NUQ2)

Metabolites
Anteisoheptadecanoyl-CoA; Anteisotridecanoyl-CoA; CDP-DG(a-13:0/a-17:0); CDP-DG(i-16:0/i-19:0); CL(a-13:0/a-17:0/i-16:0/i-19:0); Coenzyme A; Cytidine monophosphate; Cytidine triphosphate; Dihydroxyacetone phosphate; Glycerol 3-phosphate; Hydrogen Ion; LPA(a-13:0/0:0); NAD; NADH; PA(a-13:0/a-17:0); PG(a-13:0/a-17:0); PGP(a-13:0/a-17:0); Phosphate; Pyrophosphate; Water

References
PMID 16678169, PMID 21173190, PMID 22409430, PMID 18238778, PMID 16460752, PMID 24549054, PMID 7772607, PMID 14702039, PMID 17974005